PWY-8425 in an organism or community that the file does not name
Subsystem of C_symbiosum (DriesClose/Validation-PaRMMoSaHN), a genome-scale metabolic model of an organism or community that the file does not name. It holds 14 reactions and 12 genes.

1. Acetyl-CoA:acetyl-CoA C-acetyltransferase, EC 2.3.1.16, 2.3.1.9
   2 Acetyl-CoA <=> CoA + Acetoacetyl-CoA  (cytosol)
   Genes: NOEMGP_10645 or NOEMGP_14215 or NOEMGP_15040

2. (R)-3-Hydroxybutanoyl-CoA:NADP+ oxidoreductase, EC 1.1.1.36
   H+ + NADPH + Acetoacetyl-CoA => NADP + (R)-3-Hydroxybutanoyl-CoA  (cytosol)
   Genes: NOEMGP_10575 or NOEMGP_14435

3. (3R)-3-Hydroxybutanoyl-CoA hydro-lyase, EC 4.2.1.55
   (R)-3-Hydroxybutanoyl-CoA <=> H2O + Crotonyl-CoA  (cytosol)
   Genes: NOEMGP_10640 or NOEMGP_10675 or NOEMGP_14210 or NOEMGP_15035

4. (S)-3-Hydroxybutanoyl-CoA hydro-lyase, EC 4.2.1.55
   (S)-3-Hydroxybutyryl-CoA <=> H2O + Crotonyl-CoA  (cytosol)
   Genes: NOEMGP_10640 or NOEMGP_10675 or NOEMGP_14210 or NOEMGP_15035

5. rxn03874, EC 4.2.1.55
   H2O + H+ + Crotonyl-CoA <=> 3-Hydroxybutanoyl-CoA  (cytosol)
   Genes: NOEMGP_10640 or NOEMGP_10675 or NOEMGP_14210 or NOEMGP_15035

6. (S)-3-Hydroxybutanoyl-CoA:NADP+ oxidoreductase, EC 1.1.1.157
   2 H+ + NADPH + Acetoacetyl-CoA => NADP + 3-Hydroxybutanoyl-CoA  (cytosol)
   Genes: NOEMGP_10575 or NOEMGP_10635 or NOEMGP_14205 or NOEMGP_14435 or NOEMGP_15045

7. 3_Hydroxybutyryl_CoA_reductase, EC 1.1.1.36
   NAD + M_3_Hydroxybutyryl_CoA <=> 2 H+ + NADH + Acetoacetyl-CoA  (cytosol)
   Genes: NOEMGP_10575 or NOEMGP_14435

8. butanoyl-CoA:acetyl-CoA C-butanoyltransferase, EC 2.3.1.9, 2.3.1.16
   Acetyl-CoA + Butyryl-CoA <=> CoA + 3-Oxohexanoyl-CoA  (cytosol)
   Genes: NOEMGP_10645 or NOEMGP_14215 or NOEMGP_15040

9. (3R)-3-Hydroxyacyl-CoA:NADP+ oxidoreductase, EC 1.1.1.36
   H+ + NADPH + 3-Oxohexanoyl-CoA <=> NADP + (R)-Hydroxyhexanoyl-CoA  (cytosol)
   Genes: NOEMGP_10575 or NOEMGP_14435

10. (3R)-3-Hydroxyacyl-CoA:NADP+ oxidoreductase, EC 1.1.1.36
   NADP + (R)-3-Hydroxyacyl-CoA <=> H+ + NADPH + 3-Oxoacyl-CoA  (cytosol)
   Genes: NOEMGP_10575 or NOEMGP_14435

11. (3R)-3-Hydroxyacyl-CoA:NADP+ oxidoreductase, EC 1.1.1.36
   H+ + NADPH + 3-Oxodecanoyl-CoA <=> NADP + (R)-Hydroxydecanoyl-CoA  (cytosol)
   Genes: NOEMGP_10575 or NOEMGP_14435

12. (R)-Hydroxyacyl-CoA:NADP oxidoreductase, EC 1.1.1.36
   H+ + NADPH + 3-Oxododecanoyl-CoA <=> NADP + (R)-3-Hydroxydodecanoyl-CoA  (cytosol)
   Genes: NOEMGP_10575 or NOEMGP_14435

13. (3R)-3-Hydroxyacyl-CoA:NADP+ oxidoreductase, EC 1.1.1.36
   H+ + NADPH + 3-Oxotetradecanoyl-CoA <=> NADP + (R)-3-hydroxytetradecanoyl-coa  (cytosol)
   Genes: NOEMGP_10575 or NOEMGP_14435

14. (3R)-3-Hydroxyacyl-CoA:NADP+ oxidoreductase, EC 1.1.1.36
   H+ + NADPH + 3-Oxooctanoyl-CoA <=> NADP + (R)-Hydroxyoctanoyl-CoA  (cytosol)
   Genes: NOEMGP_10575 or NOEMGP_14435